# De Novo Triacylglycerol Biosynthesis TG(i-21:0/i-13:0/i-13:0) (SMP0107724, PW108765)

Organism: Rattus norvegicus
Category: Metabolic

## Summary
A triglyceride (TG, triacylglycerol, TAG, or triacylglyceride) is an ester derived from glycerol and three fatty acids. Triglycerides are the main constituents of body fat in humans and other animals, as well as vegetable fat. They are also present in the blood to enable the bidirectional transference of adipose fat and blood glucose from the liver, and are a major component of human skin oils (Wikipedia). De novo biosynthesis of triglycerides is also known as the phosphatidic acid pathway, and it is mainly associated with the liver and adipose tissue. All membrane-localized enzymes are coloured dark green in the image. First, dihydroxyacetone phosphate (or glycerone phosphate) from glycolysis is used by the cytosolic enzyme glycerol-3-phosphate dehydrogenase [NAD(+)] to synthesize sn-glycerol 3-phosphate. Second, the mitochondrial outer membrane enzyme glycerol-3-phosphate acyltransferase esterifies an acyl-group to the sn-1 position of sn-glycerol 3-phosphate to form 1-acyl-sn-glycerol 3-phosphate (lysophosphatidic acid or LPA). The next three steps are localized to the endoplasmic reticulum membrane. The enzyme 1-acyl-sn-glycerol-3-phosphate acyltransferase converts LPA into phosphatidic acid (1,2-diacyl-sn-glycerol 3-phosphate) by esterifying an acyl-group to the sn-2 position of the glycerol backbone. Next, magnesium-dependent phosphatidate phosphatase catalyzes the conversion of phosphatidic acid into diacylglycerol. Last, the enzyme diacylglycerol O-acyltransferase synthesizes triacylglycerol from diacylglycerol and a fatty acyl-CoA.

## Reactions
1. NADH + Dihydroxyacetone phosphate + Hydrogen Ion => NAD + Glycerol 3-phosphate; catalyst: Glycerol-3-phosphate dehydrogenase [NAD(+)], cytoplasmic (Gpd1l)
2. Isoheneicosanoyl-CoA + Glycerol 3-phosphate => Coenzyme A + LPA(i-21:0/0:0); catalyst: Glycerol-3-phosphate acyltransferase 2, mitochondrial (Gpat2)
3. Transport: LPA(i-21:0/0:0) [Mitochondrial Outer Membrane] => LPA(i-21:0/0:0) [Endoplasmic Reticulum Membrane]
4. LPA(i-21:0/0:0) + Isotridecanoyl-CoA => Coenzyme A + PA(i-21:0/i-13:0); catalyst: 1-acylglycerol-3-phosphate O-acyltransferase 1
5. PA(i-21:0/i-13:0) + Water => DG(i-21:0/i-13:0/0:0) + Phosphate; catalyst: Lipin 2
6. DG(i-21:0/i-13:0/0:0) + Isotridecanoyl-CoA => Coenzyme A + TG(i-21:0/i-13:0/i-13:0); catalyst: Diacylglycerol O-acyltransferase (Dgat1)

## Linked pathways
Glycolysis via Dihydroxyacetone phosphate

## Proteins
Glycerol-3-phosphate dehydrogenase [NAD(+)] (Gpd1l, D3ZAP9); Glycerol-3-phosphate acyltransferase 2, mitochondrial (Gpat2, D3ZI76); 1-acylglycerol-3-phosphate O-acyltransferase 1; Lipin 2; Diacylglycerol O-acyltransferase 1 (Dgat1, Q9ERM3)

## Metabolites
Coenzyme A; DG(i-21:0/i-13:0/0:0); Dihydroxyacetone phosphate; Glycerol 3-phosphate; Hydrogen Ion; Isoheneicosanoyl-CoA; Isotridecanoyl-CoA; LPA(i-21:0/0:0); NAD; NADH; PA(i-21:0/i-13:0); Phosphate; TG(i-21:0/i-13:0/i-13:0); Water